SciMM904wyr1 (JBEI/jqmm): Quinone Biosynthesis
Organism: Saccharomyces cerevisiae S288C
17 reactions and 9 genes.

1. 3  4 hydroxyphenyl  lactate formation (34HPLFM), EC 1.1.1.222, 1.1.1.237
   3-(4-Hydroxyphenyl)pyruvate + H+ + NADH => 3-(4-Hydroxyphenyl)lactate + NAD+  (mitochondrion)

2. 4 hydroxycinnamate formation (T4HCINNMFM), EC 4.2.1.-
   3-(4-Hydroxyphenyl)lactate => trans-4-Hydroxycinnamate + H2O  (mitochondrion)

3. P coumaroyl CoA formation (COUCOAFm), EC 6.2.1.12
   trans-4-Hydroxycinnamate + ATP + CoA => AMP + p-coumaroyl-CoA + Diphosphate  (mitochondrion)

4. 4 hydroxybenzoyl CoA formation (4HBZCOAFm)
   CoA + p-coumaroyl-CoA + H2O + NAD+ => 4-hydroxybenoyl-CoA + Acetyl-CoA + H+ + NADH  (mitochondrion)

5. 4 hydroxybenzoate formation (4HBZFm), EC 3.1.2.23
   4-hydroxybenoyl-CoA + H2O => 4-Hydroxybenzoate + CoA + H+  (mitochondrion)

6. Hydroxybenzoate octaprenyltransferase  mitochondrial (HBZOPT6m), EC 2.5.1.39
   4-Hydroxybenzoate + all-trans-Hexaprenyl diphosphate => 3-Hexaprenyl-4-hydroxybenzoate + Diphosphate  (mitochondrion)
   Genes: COQ2

7. S adenosyl L methionine3 hexaprenyl 4 5 dihydroxylate O methyltransferase  mitochondrial (3DH5HPBMTm), EC 2.1.1.114
   3-Hexaprenyl-4,5-dihydroxybenzoate + S-Adenosyl-L-methionine => 3-Hexaprenyl-4-hydroxy-5-methoxybenzoate + S-Adenosyl-L-homocysteine + H+  (mitochondrion)
   Genes: COQ3 and COQ4 and COQ5 and COQ6 and CAT5 and COQ8 and COQ9

8. 3 Hexaprenyl 4 hydroxy 5 methoxybenzoate decarboxylase  mitochondrial (3HPH5MBDCm), EC 4.1.1
   3-Hexaprenyl-4-hydroxy-5-methoxybenzoate => 2-Hexaprenyl-6-methoxyphenol + CO2  (mitochondrion)

9. 2 Hexaprenyl 6 methoxyphenol monooxygenase  mitochondrial (2HP6MPMOm)
   2-Hexaprenyl-6-methoxyphenol + O2 => 2-Hexaprenyl-6-methoxy-1,4-benzoquinone + H2O  (mitochondrion)
   Genes: COQ3 and COQ4 and COQ5 and COQ6 and CAT5 and COQ8 and COQ9

10. 2 hexaprenyl 6 methoxy 1 4 benzoquinone methyltransferase  mitochondrial (2HPMBQMTm)
   2-Hexaprenyl-6-methoxy-1,4-benzoquinone + S-Adenosyl-L-methionine => 2-hexaprenyl-3-methyl-6-methoxy-1,4-benzoquinone + S-Adenosyl-L-homocysteine + H+  (mitochondrion)
   Genes: COQ3 and COQ4 and COQ5 and COQ6 and CAT5 and COQ8 and COQ9

11. 2 hexaprenyl 3 methyl 6 methoxy 1 4 benzoquinone monooxygenase  mitochondrial (2HPMMBQMOm)
   2-hexaprenyl-3-methyl-6-methoxy-1,4-benzoquinone + 0.5 O2 => 2-hexaprenyl-3-methyl-5-hydroxy-6-methoxy-1,4-benzoquinone  (mitochondrion)
   Genes: COQ3 and COQ4 and COQ5 and COQ6 and CAT5 and COQ8 and COQ9

12. 2 hexaprenyl 3 methyl 5 hydroxy 6 methoxy 1 4 benzoquinone methyltransferase  mitochondrial (2HMHMBQMTm)
   2-hexaprenyl-3-methyl-5-hydroxy-6-methoxy-1,4-benzoquinone + S-Adenosyl-L-methionine => S-Adenosyl-L-homocysteine + H+ + Ubiquinone-6  (mitochondrion)
   Genes: COQ3 and COQ4 and COQ5 and COQ6 and CAT5 and COQ8 and COQ9

13. 3 Hexaprenyl 4 5 dihydroxybenzoate hydroxylase  mitochondrial (3OPHB5Hm)
   3-Hexaprenyl-4-hydroxybenzoate + 0.5 O2 => 3-Hexaprenyl-4,5-dihydroxybenzoate  (cytosol)

14. Chorismate pyruvate lyase (CHRPL), EC 4.1.3.40
   chorismate => 4-Hydroxybenzoate + Pyruvate  (cytosol)

15. Geranylgeranyltranstransferase (GGTT), EC 2.5.1.81
   Geranylgeranyl diphosphate + Isopentenyl diphosphate => all-trans-Pentaprenyl diphosphate + Diphosphate  (cytosol)

16. Trans pentaprenyltranstransferase  mitochondrial (PPTTm), EC 2.5.1.-
   Isopentenyl diphosphate + all-trans-Pentaprenyl diphosphate => all-trans-Hexaprenyl diphosphate + Diphosphate  (mitochondrion)
   Genes: COQ1

17. Quinolinate Synthase  Eukaryotic (QUILSYN)
   2-Amino-3-carboxymuconate semialdehyde => H+ + H2O + Quinolinate  (cytosol)

Genes: COQ3, COQ4, COQ5, COQ6, CAT5, COQ8, COQ9, COQ2, COQ1